One subsystem of Path2Models BMID000000141269, a genome-scale metabolic model of Polymorphum gilvum (strain LMG 25793 / CGMCC 1.9160 / SL003B-26A1): 7 reactions and 12 genes.
The model assigns no subsystems; reactions are grouped by the KEGG pathway of their KEGG reaction, so a group may be only a fragment of its pathway. Arrows are two-way because the pipeline did not curate directions.

reaction | equation | compartment | EC | gene rule | PMID
D-glyceraldehyde-3-phosphate aldose-ketose-isomerase | glycerone phosphate ⇌ D-glyceraldehyde 3-phosphate | intracellular | 5.3.1.1 | SL003B_2186 or MetaCyc_GJ0L_2222_MONOMER | -
1D-myo-Inositol 4-phosphate phosphohydrolase | H2O + 1D-myo-inositol 4-phosphate(2-) ⇌ myo-inositol + phosphate | intracellular | 3.1.3.25 | SL003B_0857 or SL003B_0900 or SL003B_3190 or SL003B_3412 | -
1D-myo-Inositol 3-phosphate phosphohydrolase | H2O + 1D-myo-inositol 3-phosphate(2-) ⇌ myo-inositol + phosphate | intracellular | 3.1.3.25 | SL003B_0857 or SL003B_0900 or SL003B_3190 or SL003B_3412 or MetaCyc_GJ0L_873_MONOMER or MetaCyc_GJ0L_917_MONOMER or MetaCyc_GJ0L_3234_MONOMER or MetaCyc_GJ0L_3457_MONOMER | -
1D-myo-Inositol 1-phosphate phosphohydrolase | H2O + 1D-myo-inositol 1-phosphate(2-) ⇌ myo-inositol + phosphate | intracellular | 3.1.3.25 | SL003B_0857 or SL003B_0900 or SL003B_3190 or SL003B_3412 or MetaCyc_GJ0L_873_MONOMER or MetaCyc_GJ0L_917_MONOMER or MetaCyc_GJ0L_3234_MONOMER or MetaCyc_GJ0L_3457_MONOMER | -
1D-myo-inositol-3-phosphate lyase (isomerizing) | beta-D-glucose 6-phosphate(2-) ⇌ 1D-myo-inositol 3-phosphate(2-) | intracellular | 5.5.1.4 | - | -
3-Oxopropanoate:NAD+ oxidoreductase (decarboxylating, CoA-acetylating) | CoA + 3-oxopropanoate + NAD(+) ⇌ NADH(2-) + CO(2) + acetyl-CoA(4-) | intracellular | 1.2.1.-, 1.2.1.18, 1.2.1.27 | SL003B_2876 or MetaCyc_GJ0L_2917_MONOMER | -
3-Oxopropanoate:NADP+ oxidoreductase (decarboxylating, CoA-acetylating) | CO(2) + acetyl-CoA(4-) + NADPH ⇌ CoA + 3-oxopropanoate + NADP(+) | intracellular | 1.2.1.-, 1.2.1.18 | SL003B_2876 | -

Subsystem: Inositol phosphate metabolism